Fatty acid synthesis in Agrobacterium tumefaciens str Cherry 2E 2 2
Subsystem of AGORA2 Agrobacterium tumefaciens str Cherry 2E 2 2, a genome-scale metabolic model of Agrobacterium tumefaciens str Cherry 2E 2 2, version 2.01. It holds 119 reactions and 23 genes.

1. 2-methylpropionyl-ACPmalonyl-[acyl-carrier-protein] C-acyltransferase (decarboxylating) (3OAS2M3), EC 2.3.1.41
   2-methylpropionyl-ACP,isobutyryl-ACP + H+ + Malonyl-[acyl-carrier protein] → 4-methyl-3-oxo-pentanoyl-ACP + acyl carrier protein + CO2  (cytosol)
   Genes: (H009_RS06780 or H009_RS24370 or H009_RS12035) and H009_RS07180

2. 4-methyl-3-oxo-pentanoyl-ACPNADP+ oxidoreductase (3OAR4M5), EC 1.1.1.100
   4-methyl-3-oxo-pentanoyl-ACP + H+ + NADPH ⇌ 4-methyl-3-hydroxy-pentanoyl-ACP + NADP+  (cytosol)
   Genes: H009_RS08145 or H009_RS03945 or H009_RS06770 or H009_RS12595 or H009_RS09990 or H009_RS17450 or H009_RS20015 or H009_RS09680

3. acyl-[acyl-carrier-protein] synthetase  (n-C12:0) (AACPS7), EC 6.2.1.20
   acyl carrier protein + ATP + laurate → AMP + Dodecanoyl-ACP (n-C12:0ACP) + Diphosphate  (cytosol)

4. 3-oxoacyl-[acyl-carrier-protein] synthase (n-C14:0) (3OAS140), EC 2.3.1.41
   Dodecanoyl-ACP (n-C12:0ACP) + H+ + Malonyl-[acyl-carrier protein] → 3-Oxotetradecanoyl-[acyl-carrier protein] + acyl carrier protein + CO2  (cytosol)
   Genes: (H009_RS07180 and (H009_RS12035 or H009_RS24370 or H009_RS06780)) or H009_RS22755

5. 3-oxoacyl-[acyl-carrier-protein] reductase (n-C14:0) (3OAR140), EC 1.1.1.100
   3-Oxotetradecanoyl-[acyl-carrier protein] + H+ + NADPH ⇌ (R)-3-Hydroxytetradecanoyl-[acyl-carrier protein] + NADP+  (cytosol)
   Genes: H009_RS08145 or H009_RS03945 or H009_RS12595 or H009_RS06770 or H009_RS20015 or H009_RS17450 or H009_RS09680 or H009_RS09990

6. 3-methylbutanoyl-ACPmalonyl-[acyl-carrier-protein] C-acyltransferase (decarboxylating) (3OAS3M4), EC 2.3.1.41
   3-methylbutanoyl-ACP,isovaleryl-ACP + H+ + Malonyl-[acyl-carrier protein] → 5-methyl-3-oxo-hexanoyl-ACP + acyl carrier protein + CO2  (cytosol)
   Genes: (H009_RS12035 or H009_RS24370 or H009_RS06780) and H009_RS07180

7. 5-methyl-3-oxo-hexanoyl-ACPNADP+ oxidoreductase (3OAR5M6), EC 1.1.1.100
   5-methyl-3-oxo-hexanoyl-ACP + H+ + NADPH ⇌ 5-methyl-3-hydroxy-hexanoyl-ACP + NADP+  (cytosol)
   Genes: H009_RS03945 or H009_RS08145 or H009_RS06770 or H009_RS12595 or H009_RS09990 or H009_RS17450 or H009_RS20015 or H009_RS09680

8. 5-methyl-3-hydroxy-hexanoyl-ACP hydro-lyase (3HAD5M6), EC 4.2.1.59
   5-methyl-3-hydroxy-hexanoyl-ACP → 5-methyl-trans-hex-2-enoyl-ACP + H2O  (cytosol)

9. 5-methyl-trans-hex-2-enoyl-ACPNAD+ oxidoreductase (A-specific) (EAR5M6x), EC 1.3.1.9
   5-methyl-trans-hex-2-enoyl-ACP + H+ + NADH → 5-methyl-hexanoyl-ACP + NAD+  (cytosol)
   Genes: H009_RS22750 or H009_RS08395

10. 5-methyl-hexanoyl-ACPmalonyl-[acyl-carrier-protein] C-acyltransferase (decarboxylating) (3OAS5M6), EC 2.3.1.41
   5-methyl-hexanoyl-ACP + H+ + Malonyl-[acyl-carrier protein] → 7-methyl-3-oxo-octanoyl-ACP + acyl carrier protein + CO2  (cytosol)
   Genes: H009_RS07180 and (H009_RS12035 or H009_RS24370 or H009_RS06780)

11. 7-methyl-3-oxo-octanoyl-ACPNADP+ oxidoreductase (3OAR7M8), EC 1.1.1.100
   7-methyl-3-oxo-octanoyl-ACP + H+ + NADPH ⇌ 7-methyl-3-hydroxy-octanoyl-ACP + NADP+  (cytosol)
   Genes: H009_RS03945 or H009_RS08145 or H009_RS06770 or H009_RS12595 or H009_RS09990 or H009_RS17450 or H009_RS20015 or H009_RS09680

12. 7-methyl-3-hydroxy-octanoyl-ACP hydro-lyase (3HAD7M8), EC 4.2.1.59
   7-methyl-3-hydroxy-octanoyl-ACP → 7-methyl-trans-oct-2-enoyl-ACP + H2O  (cytosol)

13. 7-methyl-trans-oct-2-enoyl-ACPNAD+ oxidoreductase (A-specific) (EAR7M8x), EC 1.3.1.9
   7-methyl-trans-oct-2-enoyl-ACP + H+ + NADH → 7-methyl-octanoyl-ACP + NAD+  (cytosol)
   Genes: H009_RS08395 or H009_RS22750

14. 7-methyl-octanoyl-ACPmalonyl-[acyl-carrier-protein] C-acyltransferase (decarboxylating) (3OAS7M8), EC 2.3.1.41
   7-methyl-octanoyl-ACP + H+ + Malonyl-[acyl-carrier protein] → 9-methyl-3-oxo-decanoyl-ACP + acyl carrier protein + CO2  (cytosol)
   Genes: H009_RS07180 and (H009_RS06780 or H009_RS24370 or H009_RS12035)

15. 9-methyl-3-oxo-decanoyl-ACPNADP+ oxidoreductase (3OAR9M10), EC 1.1.1.100
   9-methyl-3-oxo-decanoyl-ACP + H+ + NADPH ⇌ 9-methyl-3-hydroxy-decanoyl-ACP + NADP+  (cytosol)
   Genes: H009_RS09680 or H009_RS17450 or H009_RS20015 or H009_RS09990 or H009_RS06770 or H009_RS12595 or H009_RS03945 or H009_RS08145

16. 9-methyl-3-hydroxy-decanoyl-ACP hydro-lyase (3HAD9M10), EC 4.2.1.59
   9-methyl-3-hydroxy-decanoyl-ACP → 9-methyl-trans-dec-2-enoyl-ACP + H2O  (cytosol)

17. 9-methyl-trans-dec-2-enoyl-ACPNAD+ oxidoreductase (A-specific) (EAR9M10x), EC 1.3.1.9
   9-methyl-trans-dec-2-enoyl-ACP + H+ + NADH → 9-methyl-decanoyl-ACP + NAD+  (cytosol)
   Genes: H009_RS22750 or H009_RS08395

18. 9-methyl-decanoyl-ACPmalonyl-[acyl-carrier-protein] C-acyltransferase (decarboxylating) (3OAS9M10), EC 2.3.1.41
   9-methyl-decanoyl-ACP + H+ + Malonyl-[acyl-carrier protein] → 11-methyl-3-oxo-dodecanoyl-ACP + acyl carrier protein + CO2  (cytosol)
   Genes: H009_RS07180 and (H009_RS06780 or H009_RS24370 or H009_RS12035)

19. 11-methyl-3-oxo-dodecanoyl-ACPNADP+ oxidoreductase (3OAR11M12), EC 1.1.1.100
   11-methyl-3-oxo-dodecanoyl-ACP + H+ + NADPH ⇌ 11-methyl-3-hydroxy-dodecanoyl-ACP + NADP+  (cytosol)
   Genes: H009_RS09680 or H009_RS17450 or H009_RS20015 or H009_RS09990 or H009_RS06770 or H009_RS12595 or H009_RS03945 or H009_RS08145

20. 11-methyl-3-hydroxy-dodecanoyl-ACP hydro-lyase (3HAD11M12), EC 4.2.1.59
   11-methyl-3-hydroxy-dodecanoyl-ACP → 11-methyl-trans-dodec-2-enoyl-ACP + H2O  (cytosol)

21. 11-methyl-trans-dodec-2-enoyl-ACPNAD+ oxidoreductase (A-specific) (EAR11M12x), EC 1.3.1.9
   11-methyl-trans-dodec-2-enoyl-ACP + H+ + NADH → 11-methyl-dodecanoyl-ACP + NAD+  (cytosol)
   Genes: H009_RS22750 or H009_RS08395

22. 11-methyl-dodecanoyl-ACPmalonyl-[acyl-carrier-protein] C-acyltransferase (decarboxylating) (3OAS11M12), EC 2.3.1.41
   11-methyl-dodecanoyl-ACP + H+ + Malonyl-[acyl-carrier protein] → 13-methyl-3-oxo-tetra-decanoyl-ACP + acyl carrier protein + CO2  (cytosol)
   Genes: H009_RS07180 and (H009_RS24370 or H009_RS12035 or H009_RS06780)

23. 13-methyl-3-oxo-tetra-decanoyl-ACPNADP+ oxidoreductase (3OAR13M14), EC 1.1.1.100
   13-methyl-3-oxo-tetra-decanoyl-ACP + H+ + NADPH ⇌ 13-methyl-3-hydroxy-tetra-decanoyl-ACP + NADP+  (cytosol)
   Genes: H009_RS09680 or H009_RS17450 or H009_RS20015 or H009_RS09990 or H009_RS06770 or H009_RS12595 or H009_RS03945 or H009_RS08145

24. 13-methyl-3-hydroxy-tetra-decanoyl-ACP hydro-lyase (3HAD13M14), EC 4.2.1.59
   13-methyl-3-hydroxy-tetra-decanoyl-ACP → 13-methyl-trans-tetra-dec-2-enoyl-ACP + H2O  (cytosol)

25. 13-methyl-trans-tetra-dec-2-enoyl-ACPNAD+ oxidoreductase (A-specific) (EAR13M14x), EC 1.3.1.9
   13-methyl-trans-tetra-dec-2-enoyl-ACP + H+ + NADH → 13-methyl-tetra-decanoyl-ACP + NAD+  (cytosol)
   Genes: H009_RS22750 or H009_RS08395

26. 13-methyl-tetra-decanoyl-ACPmalonyl-[acyl-carrier-protein] C-acyltransferase (decarboxylating) (3OAS13M14), EC 2.3.1.41
   13-methyl-tetra-decanoyl-ACP + H+ + Malonyl-[acyl-carrier protein] → 15-methyl-3-oxo-hexa-decanoyl-ACP + acyl carrier protein + CO2  (cytosol)
   Genes: (H009_RS24370 or H009_RS12035 or H009_RS06780) and H009_RS07180

27. 15-methyl-3-oxo-hexa-decanoyl-ACPNADP+ oxidoreductase (3OAR15M16), EC 1.1.1.100
   15-methyl-3-oxo-hexa-decanoyl-ACP + H+ + NADPH ⇌ 15-methyl-3-hydroxy-hexa-decanoyl-ACP + NADP+  (cytosol)
   Genes: H009_RS20015 or H009_RS17450 or H009_RS09680 or H009_RS09990 or H009_RS03945 or H009_RS08145 or H009_RS12595 or H009_RS06770

28. 15-methyl-3-hydroxy-hexa-decanoyl-ACP hydro-lyase (3HAD15M16), EC 4.2.1.59
   15-methyl-3-hydroxy-hexa-decanoyl-ACP → 15-methyl-trans-hexa-dec-2-enoyl-ACP + H2O  (cytosol)

29. 15-methyl-trans-hexa-dec-2-enoyl-ACPNAD+ oxidoreductase (A-specific) (EAR15M16x), EC 1.3.1.9
   15-methyl-trans-hexa-dec-2-enoyl-ACP + H+ + NADH → 15-methyl-hexa-decanoyl-ACP + NAD+  (cytosol)
   Genes: H009_RS22750 or H009_RS08395

30. 4-methyl-3-oxo-hexanoyl-ACPmalonyl-[acyl-carrier-protein] C-acyltransferase (decarboxylating) (3OAS4M3O6), EC 2.3.1.41
   2-methylbutanoyl-ACP,2-methylbutyryl-ACP + H+ + Malonyl-[acyl-carrier protein] → 4-methyl-3-oxo-hexanoyl-ACP + acyl carrier protein + CO2  (cytosol)
   Genes: (H009_RS12035 or H009_RS24370 or H009_RS06780) and H009_RS07180

31. 4-methyl-3-oxo-hexanoyl-ACPNADP+ oxidoreductase (3OAR4M6), EC 1.1.1.100
   4-methyl-3-oxo-hexanoyl-ACP + H+ + NADPH ⇌ 4-methyl-3-hydroxy-hexanoyl-ACP + NADP+  (cytosol)
   Genes: H009_RS09990 or H009_RS09680 or H009_RS20015 or H009_RS17450 or H009_RS12595 or H009_RS06770 or H009_RS03945 or H009_RS08145

32. 4-methyl-3-hydroxy-hexanoyl-ACP hydro-lyase (3HAD4M6), EC 4.2.1.59
   4-methyl-3-hydroxy-hexanoyl-ACP → 4-methyl-trans-hex-2-enoyl-ACP + H2O  (cytosol)

33. 4-methyl-trans-hex-2-enoyl-ACPNAD+ oxidoreductase (A-specific) (EAR4M6x), EC 1.3.1.9
   4-methyl-trans-hex-2-enoyl-ACP + H+ + NADH → 4-methyl-hexanoyl-ACP + NAD+  (cytosol)
   Genes: H009_RS22750 or H009_RS08395

34. 4-methyl-hexanoyl-ACPmalonyl-[acyl-carrier-protein] C-acyltransferase (decarboxylating) (3OAS4M6), EC 2.3.1.41
   4-methyl-hexanoyl-ACP + H+ + Malonyl-[acyl-carrier protein] → 6-methyl-3-oxo-octanoyl-ACP + acyl carrier protein + CO2  (cytosol)
   Genes: (H009_RS24370 or H009_RS12035 or H009_RS06780) and H009_RS07180

35. 6-methyl-3-oxo-octanoyl-ACPNADP+ oxidoreductase (3OAR6M8), EC 1.1.1.100
   6-methyl-3-oxo-octanoyl-ACP + H+ + NADPH ⇌ 6-methyl-3-hydroxy-octanoyl-ACP + NADP+  (cytosol)
   Genes: H009_RS09990 or H009_RS09680 or H009_RS20015 or H009_RS17450 or H009_RS12595 or H009_RS06770 or H009_RS03945 or H009_RS08145

36. 6-methyl-3-hydroxy-octanoyl-ACP hydro-lyase (3HAD6M8), EC 4.2.1.59
   6-methyl-3-hydroxy-octanoyl-ACP → 6-methyl-trans-oct-2-enoyl-ACP + H2O  (cytosol)

37. 6-methyl-trans-oct-2-enoyl-ACPNAD+ oxidoreductase (A-specific) (EAR6M8x), EC 1.3.1.9
   6-methyl-trans-oct-2-enoyl-ACP + H+ + NADH → 6-methyl-octanoyl-ACP + NAD+  (cytosol)
   Genes: H009_RS22750 or H009_RS08395

38. 6-methyl-octanoyl-ACPmalonyl-[acyl-carrier-protein] C-acyltransferase (decarboxylating) (3OAS6M8), EC 2.3.1.41
   6-methyl-octanoyl-ACP + H+ + Malonyl-[acyl-carrier protein] → 8-methyl-3-oxo-decanoyl-ACP + acyl carrier protein + CO2  (cytosol)
   Genes: H009_RS07180 and (H009_RS06780 or H009_RS12035 or H009_RS24370)

39. 8-methyl-3-oxo-decanoyl-ACPNADP+ oxidoreductase (3OAR8M10), EC 1.1.1.100
   8-methyl-3-oxo-decanoyl-ACP + H+ + NADPH ⇌ 8-methyl-3-hydroxy-decanoyl-ACP + NADP+  (cytosol)
   Genes: H009_RS09680 or H009_RS17450 or H009_RS20015 or H009_RS09990 or H009_RS06770 or H009_RS12595 or H009_RS03945 or H009_RS08145

40. 8-methyl-3-hydroxy-decanoyl-ACP hydro-lyase (3HAD8M10), EC 4.2.1.59
   8-methyl-3-hydroxy-decanoyl-ACP → 8-methyl-trans-dec-2-enoyl-ACP + H2O  (cytosol)

41. 8-methyl-trans-dec-2-enoyl-ACPNAD+ oxidoreductase (A-specific) (EAR8M10x), EC 1.3.1.9
   8-methyl-trans-dec-2-enoyl-ACP + H+ + NADH → 8-methyl-decanoyl-ACP + NAD+  (cytosol)
   Genes: H009_RS22750 or H009_RS08395

42. 8-methyl-decanoyl-ACPmalonyl-[acyl-carrier-protein] C-acyltransferase (decarboxylating) (3OAS8M10), EC 2.3.1.41
   8-methyl-decanoyl-ACP + H+ + Malonyl-[acyl-carrier protein] → 10-methyl-3-oxo-dodecanoyl-ACP + acyl carrier protein + CO2  (cytosol)
   Genes: H009_RS07180 and (H009_RS12035 or H009_RS24370 or H009_RS06780)

43. 10-methyl-3-oxo-dodecanoyl-ACPNADP+ oxidoreductase (3OAR10M12), EC 1.1.1.100
   10-methyl-3-oxo-dodecanoyl-ACP + H+ + NADPH ⇌ 10-methyl-3-hydroxy-dodecanoyl-ACP + NADP+  (cytosol)
   Genes: H009_RS09990 or H009_RS09680 or H009_RS20015 or H009_RS17450 or H009_RS12595 or H009_RS06770 or H009_RS03945 or H009_RS08145

44. 10-methyl-3-hydroxy-dodecanoyl-ACP hydro-lyase (3HAD10M12), EC 4.2.1.59
   10-methyl-3-hydroxy-dodecanoyl-ACP → 10-methyl-trans-dodec-2-enoyl-ACP + H2O  (cytosol)

45. 10-methyl-trans-dodec-2-enoyl-ACPNAD+ oxidoreductase (A-specific) (EAR10M12x), EC 1.3.1.9
   10-methyl-trans-dodec-2-enoyl-ACP + H+ + NADH → 10-methyl-dodecanoyl-ACP + NAD+  (cytosol)
   Genes: H009_RS08395 or H009_RS22750

46. 10-methyl-dodecanoyl-ACPmalonyl-[acyl-carrier-protein] C-acyltransferase (decarboxylating) (3OAS10M12), EC 2.3.1.41
   10-methyl-dodecanoyl-ACP + H+ + Malonyl-[acyl-carrier protein] → 12-methyl-3-oxo-tetra-decanoyl-ACP + acyl carrier protein + CO2  (cytosol)
   Genes: (H009_RS24370 or H009_RS12035 or H009_RS06780) and H009_RS07180

47. 12-methyl-3-oxo-tetra-decanoyl-ACPNADP+ oxidoreductase (3OAR12M14), EC 1.1.1.100
   12-methyl-3-oxo-tetra-decanoyl-ACP + H+ + NADPH ⇌ 12-methyl-3-hydroxy-tetra-decanoyl-ACP + NADP+  (cytosol)
   Genes: H009_RS12595 or H009_RS06770 or H009_RS03945 or H009_RS08145 or H009_RS09680 or H009_RS20015 or H009_RS17450 or H009_RS09990

48. 12-methyl-3-hydroxy-tetra-decanoyl-ACP hydro-lyase (3HAD12M14), EC 4.2.1.59
   12-methyl-3-hydroxy-tetra-decanoyl-ACP → 12-methyl-trans-tetra-dec-2-enoyl-ACP + H2O  (cytosol)

49. 12-methyl-trans-tetra-dec-2-enoyl-ACPNAD+ oxidoreductase (A-specific) (EAR12M14x), EC 1.3.1.9
   12-methyl-trans-tetra-dec-2-enoyl-ACP + H+ + NADH → 12-methyl-tetra-decanoyl-ACP + NAD+  (cytosol)
   Genes: H009_RS22750 or H009_RS08395

50. 12-methyl-tetra-decanoyl-ACPmalonyl-[acyl-carrier-protein] C-acyltransferase (decarboxylating) (3OAS12M14), EC 2.3.1.41
   12-methyl-tetra-decanoyl-ACP + H+ + Malonyl-[acyl-carrier protein] → 14-methyl-3-oxo-hexa-decanoyl-ACP + acyl carrier protein + CO2  (cytosol)
   Genes: H009_RS07180 and (H009_RS06780 or H009_RS12035 or H009_RS24370)

51. 14-methyl-3-oxo-hexa-decanoyl-ACPNADP+ oxidoreductase (3OAR14M16), EC 1.1.1.100
   14-methyl-3-oxo-hexa-decanoyl-ACP + H+ + NADPH ⇌ 14-methyl-3-hydroxy-hexa-decanoyl-ACP + NADP+  (cytosol)
   Genes: H009_RS09990 or H009_RS09680 or H009_RS20015 or H009_RS17450 or H009_RS12595 or H009_RS06770 or H009_RS08145 or H009_RS03945

52. 14-methyl-3-hydroxy-hexa-decanoyl-ACP hydro-lyase (3HAD14M16), EC 4.2.1.59
   14-methyl-3-hydroxy-hexa-decanoyl-ACP → 14-methyl-trans-hexa-dec-2-enoyl-ACP + H2O  (cytosol)

53. 14-methyl-trans-hexa-dec-2-enoyl-ACPNAD+ oxidoreductase (A-specific) (EAR14M16x), EC 1.3.1.9
   14-methyl-trans-hexa-dec-2-enoyl-ACP + H+ + NADH → 14-methyl-hexa-decanoyl-ACP + NAD+  (cytosol)
   Genes: H009_RS08395 or H009_RS22750

54. enoyl-[acyl-carrier-protein] reductase (NADH) (n-C10:0) (EAR100x), EC 1.3.1.9
   H+ + NADH + trans-Dec-2-enoyl-[acyl-carrier protein] → Decanoyl-ACP (n-C10:0ACP) + NAD+  (cytosol)
   Genes: H009_RS08395 or H009_RS22750

55. 3-oxoacyl-[acyl-carrier-protein] synthase (n-C12:0) (3OAS120), EC 2.3.1.41
   Decanoyl-ACP (n-C10:0ACP) + H+ + Malonyl-[acyl-carrier protein] → 3-Oxododecanoyl-[acyl-carrier protein] + acyl carrier protein + CO2  (cytosol)
   Genes: ((H009_RS12035 or H009_RS24370 or H009_RS06780) and H009_RS07180) or H009_RS22755

56. 3-oxoacyl-[acyl-carrier-protein] reductase (n-C12:0) (3OAR120), EC 1.1.1.100
   3-Oxododecanoyl-[acyl-carrier protein] + H+ + NADPH ⇌ (R)-3-Hydroxydodecanoyl-[acyl-carrier protein] + NADP+  (cytosol)
   Genes: H009_RS09990 or H009_RS20015 or H009_RS17450 or H009_RS09680 or H009_RS08145 or H009_RS03945 or H009_RS12595 or H009_RS06770

57. 10-methyl-trans-undec-2-enoyl-ACPNAD+ oxidoreductase (A-specific) (EAR10M11x), EC 1.3.1.9
   10-methyl-trans-undec-2-enoyl-ACP + H+ + NADH → 10-methyl-undecanoyl-ACP + NAD+  (cytosol)
   Genes: H009_RS08395 or H009_RS22750

58. 10-methyl-undecanoyl-ACPmalonyl-[acyl-carrier-protein] C-acyltransferase (decarboxylating) (3OAS10M11), EC 2.3.1.41
   10-methyl-undecanoyl-ACP + H+ + Malonyl-[acyl-carrier protein] → 12-methyl-3-oxo-tridecanoyl-ACP + acyl carrier protein + CO2  (cytosol)
   Genes: (H009_RS06780 or H009_RS24370 or H009_RS12035) and H009_RS07180

59. 12-methyl-3-oxo-tridecanoyl-ACPNADP+ oxidoreductase (3OAR12M13), EC 1.1.1.100
   12-methyl-3-oxo-tridecanoyl-ACP + H+ + NADPH ⇌ 12-methyl-3-hydroxy-tridecanoyl-ACP + NADP+  (cytosol)
   Genes: H009_RS12595 or H009_RS06770 or H009_RS03945 or H009_RS08145 or H009_RS09680 or H009_RS20015 or H009_RS17450 or H009_RS09990

60. enoyl-[acyl-carrier-protein] reductase (NADH) (n-C12:0) (EAR120x), EC 1.3.1.9
   H+ + NADH + trans-Dodec-2-enoyl-[acyl-carrier protein] → Dodecanoyl-ACP (n-C12:0ACP) + NAD+  (cytosol)
   Genes: H009_RS08395 or H009_RS22750

61. 12-methyl-trans-tridec-2-enoyl-ACPNAD+ oxidoreductase (A-specific) (EAR12M13x), EC 1.3.1.9
   12-methyl-trans-tridec-2-enoyl-ACP + H+ + NADH → 12-methyl-tridecanoyl-ACP + NAD+  (cytosol)
   Genes: H009_RS22750 or H009_RS08395

62. 12-methyl-tridecanoyl-ACPmalonyl-[acyl-carrier-protein] C-acyltransferase (decarboxylating) (3OAS12M13), EC 2.3.1.41
   12-methyl-tridecanoyl-ACP + H+ + Malonyl-[acyl-carrier protein] → 14-methyl-3-oxo-pentadecanoyl-ACP + acyl carrier protein + CO2  (cytosol)
   Genes: (H009_RS06780 or H009_RS24370 or H009_RS12035) and H009_RS07180

63. 14-methyl-3-oxo-pentadecanoyl-ACPNADP+ oxidoreductase (3OAR14M15), EC 1.1.1.100
   14-methyl-3-oxo-pentadecanoyl-ACP + H+ + NADPH ⇌ 14-methyl-3-hydroxy-pentadecanoyl-ACP + NADP+  (cytosol)
   Genes: H009_RS03945 or H009_RS08145 or H009_RS12595 or H009_RS06770 or H009_RS09990 or H009_RS20015 or H009_RS17450 or H009_RS09680

64. enoyl-[acyl-carrier-protein] reductase (NADH) (n-C14:0) (EAR140x), EC 1.3.1.9
   H+ + NADH + trans-Tetradec-2-enoyl-[acyl-carrier protein] → Myristoyl-ACP (n-C14:0ACP) + NAD+  (cytosol)
   Genes: H009_RS22750 or H009_RS08395

65. 3-oxoacyl-[acyl-carrier-protein] synthase (n-C16:0) (3OAS160), EC 2.3.1.41
   H+ + Malonyl-[acyl-carrier protein] + Myristoyl-ACP (n-C14:0ACP) → 3-Oxohexadecanoyl-[acyl-carrier protein] + acyl carrier protein + CO2  (cytosol)
   Genes: ((H009_RS12035 or H009_RS24370 or H009_RS06780) and H009_RS07180) or H009_RS22755

66. 3-oxoacyl-[acyl-carrier-protein] reductase (n-C16:0) (3OAR160), EC 1.1.1.100
   3-Oxohexadecanoyl-[acyl-carrier protein] + H+ + NADPH ⇌ R-3-hydroxypalmitoyl-[acyl-carrier protein] + NADP+  (cytosol)
   Genes: H009_RS09680 or H009_RS20015 or H009_RS17450 or H009_RS09990 or H009_RS12595 or H009_RS06770 or H009_RS08145 or H009_RS03945

67. 14-methyl-trans-pentadec-2-enoyl-ACPNAD+ oxidoreductase (A-specific) (EAR14M15x), EC 1.3.1.9
   14-methyl-trans-pentadec-2-enoyl-ACP + H+ + NADH → 14-methyl-pentadecanoyl-ACP + NAD+  (cytosol)
   Genes: H009_RS08395 or H009_RS22750

68. enoyl-[acyl-carrier-protein] reductase (NADH) (n-C16:0) (EAR160x), EC 1.3.1.9
   H+ + NADH + trans-Hexadec-2-enoyl-[acyl-carrier protein] → NAD+ + Palmitoyl-ACP (n-C16:0ACP)  (cytosol)
   Genes: H009_RS22750 or H009_RS08395

69. 3-oxoacyl-[acyl-carrier-protein] synthase (n-C18:0) (3OAS180), EC 2.3.1.41
   H+ + Malonyl-[acyl-carrier protein] + Palmitoyl-ACP (n-C16:0ACP) → 3-Oxooctadecanoyl-[acyl-carrier protein] + acyl carrier protein + CO2  (cytosol)
   Genes: (H009_RS06780 or H009_RS24370 or H009_RS12035) and H009_RS07180

70. 3-oxoacyl-[acyl-carrier-protein] reductase (n-C18:0) (3OAR180), EC 1.1.1.100
   3-Oxooctadecanoyl-[acyl-carrier protein] + H+ + NADPH ⇌ (R)-3-Hydroxyoctadecanoyl-[acyl-carrier protein] + NADP+  (cytosol)
   Genes: H009_RS06770 or H009_RS12595 or H009_RS03945 or H009_RS08145 or H009_RS09680 or H009_RS17450 or H009_RS20015 or H009_RS09990

71. enoyl-[acyl-carrier-protein] reductase (NADH) (n-C18:0) (EAR180x), EC 1.3.1.9
   H+ + NADH + trans-octadec-2-enoyl-[acyl-carrier protein] → NAD+ + Octadecanoyl-ACP (n-C18:0ACP)  (cytosol)
   Genes: H009_RS08395 or H009_RS22750

72. enoyl-[acyl-carrier-protein] reductase (NADH) (n-C4:0) (EAR40x), EC 1.3.1.9
   But-2-enoyl-[acyl-carrier protein] + H+ + NADH → Butyryl-ACP (n-C4:0ACP) + NAD+  (cytosol)
   Genes: H009_RS22750 or H009_RS08395

73. 3-oxoacyl-[acyl-carrier-protein] synthase (n-C6:0) (3OAS60), EC 2.3.1.41
   Butyryl-ACP (n-C4:0ACP) + H+ + Malonyl-[acyl-carrier protein] → 3-Oxohexanoyl-[acyl-carrier protein] + acyl carrier protein + CO2  (cytosol)
   Genes: ((H009_RS24370 or H009_RS12035 or H009_RS06780) and H009_RS07180) or H009_RS22755

74. 3-oxoacyl-[acyl-carrier-protein] reductase (n-C6:0) (3OAR60), EC 1.1.1.100
   3-Oxohexanoyl-[acyl-carrier protein] + H+ + NADPH ⇌ (R)-3-Hydroxyhexanoyl-[acyl-carrier protein] + NADP+  (cytosol)
   Genes: H009_RS20015 or H009_RS17450 or H009_RS09680 or H009_RS09990 or H009_RS08145 or H009_RS03945 or H009_RS12595 or H009_RS06770

75. 4-methyl-trans-pent-2-enoyl-ACPNAD+ oxidoreductase (A-specific) (EAR4M5x), EC 1.3.1.9
   4-methyl-trans-pent-2-enoyl-ACP + H+ + NADH → 4-methyl-pentanoyl-ACP + NAD+  (cytosol)
   Genes: H009_RS22750 or H009_RS08395

76. 4-methyl-pentanoyl-ACPmalonyl-[acyl-carrier-protein] C-acyltransferase (decarboxylating) (3OAS4M5), EC 2.3.1.41
   4-methyl-pentanoyl-ACP + H+ + Malonyl-[acyl-carrier protein] → 6-methyl-3-oxo-heptanoyl-ACP + acyl carrier protein + CO2  (cytosol)
   Genes: H009_RS07180 and (H009_RS12035 or H009_RS24370 or H009_RS06780)

77. 6-methyl-3-oxo-heptanoyl-ACPNADP+ oxidoreductase (3OAR6M7), EC 1.1.1.100
   6-methyl-3-oxo-heptanoyl-ACP + H+ + NADPH ⇌ 6-methyl-3-hydroxy-heptanoyl-ACP + NADP+  (cytosol)
   Genes: H009_RS09990 or H009_RS09680 or H009_RS17450 or H009_RS20015 or H009_RS06770 or H009_RS12595 or H009_RS03945 or H009_RS08145

78. enoyl-[acyl-carrier-protein] reductase (NADH) (n-C6:0) (EAR60x), EC 1.3.1.9
   H+ + NADH + trans-Hex-2-enoyl-[acyl-carrier protein] → Hexanoyl-ACP (n-C6:0ACP) + NAD+  (cytosol)
   Genes: H009_RS08395 or H009_RS22750

79. 3-oxoacyl-[acyl-carrier-protein] synthase (n-C8:0) (3OAS80), EC 2.3.1.41
   H+ + Hexanoyl-ACP (n-C6:0ACP) + Malonyl-[acyl-carrier protein] → 3-Oxooctanoyl-[acyl-carrier protein] + acyl carrier protein + CO2  (cytosol)
   Genes: (H009_RS07180 and (H009_RS12035 or H009_RS24370 or H009_RS06780)) or H009_RS22755

80. 3-oxoacyl-[acyl-carrier-protein] reductase (n-C8:0) (3OAR80), EC 1.1.1.100
   3-Oxooctanoyl-[acyl-carrier protein] + H+ + NADPH ⇌ (R)-3-Hydroxyoctanoyl-[acyl-carrier protein] + NADP+  (cytosol)
   Genes: H009_RS03945 or H009_RS08145 or H009_RS12595 or H009_RS06770 or H009_RS20015 or H009_RS17450 or H009_RS09680 or H009_RS09990

81. 6-methyl-trans-hept-2-enoyl-ACPNAD+ oxidoreductase (A-specific) (EAR6M7x), EC 1.3.1.9
   6-methyl-trans-hept-2-enoyl-ACP + H+ + NADH → 6-methyl-heptanoyl-ACP + NAD+  (cytosol)
   Genes: H009_RS22750 or H009_RS08395

82. 6-methyl-heptanoyl-ACPmalonyl-[acyl-carrier-protein] C-acyltransferase (decarboxylating) (3OAS6M7), EC 2.3.1.41
   6-methyl-heptanoyl-ACP + H+ + Malonyl-[acyl-carrier protein] → 8-methyl-3-oxo-nonanoyl-ACP + acyl carrier protein + CO2  (cytosol)
   Genes: (H009_RS06780 or H009_RS12035 or H009_RS24370) and H009_RS07180

83. 8-methyl-3-oxo-nonanoyl-ACPNADP+ oxidoreductase (3OAR8M9), EC 1.1.1.100
   8-methyl-3-oxo-nonanoyl-ACP + H+ + NADPH ⇌ 8-methyl-3-hydroxy-nonanoyl-ACP + NADP+  (cytosol)
   Genes: H009_RS09680 or H009_RS17450 or H009_RS20015 or H009_RS09990 or H009_RS06770 or H009_RS12595 or H009_RS03945 or H009_RS08145

84. enoyl-[acyl-carrier-protein] reductase (NADH) (n-C8:0) (EAR80x), EC 1.3.1.9
   H+ + NADH + trans-Oct-2-enoyl-[acyl-carrier protein] → NAD+ + Octanoyl-ACP (n-C8:0ACP)  (cytosol)
   Genes: H009_RS08395 or H009_RS22750

85. 3-oxoacyl-[acyl-carrier-protein] synthase (n-C10:0) (3OAS100), EC 2.3.1.41
   H+ + Malonyl-[acyl-carrier protein] + Octanoyl-ACP (n-C8:0ACP) → 3-Oxodecanoyl-[acyl-carrier protein] + acyl carrier protein + CO2  (cytosol)
   Genes: ((H009_RS06780 or H009_RS24370 or H009_RS12035) and H009_RS07180) or H009_RS22755

86. 3-oxoacyl-[acyl-carrier-protein] reductase (n-C10:0) (3OAR100), EC 1.1.1.100
   3-Oxodecanoyl-[acyl-carrier protein] + H+ + NADPH ⇌ (R)-3-Hydroxydecanoyl-[acyl-carrier protein] + NADP+  (cytosol)
   Genes: H009_RS17450 or H009_RS20015 or H009_RS09680 or H009_RS09990 or H009_RS08145 or H009_RS03945 or H009_RS06770 or H009_RS12595

87. 8-methyl-trans-non-2-enoyl-ACPNAD+ oxidoreductase (A-specific) (EAR8M9x), EC 1.3.1.9
   8-methyl-trans-non-2-enoyl-ACP + H+ + NADH → 8-methyl-nonanoyl-ACP + NAD+  (cytosol)
   Genes: H009_RS22750 or H009_RS08395

88. 8-methyl-nonanoyl-ACPmalonyl-[acyl-carrier-protein] C-acyltransferase (decarboxylating) (3OAS8M9), EC 2.3.1.41
   8-methyl-nonanoyl-ACP + H+ + Malonyl-[acyl-carrier protein] → 10-methyl-3-oxo-undecanoyl-ACP + acyl carrier protein + CO2  (cytosol)
   Genes: H009_RS07180 and (H009_RS12035 or H009_RS24370 or H009_RS06780)

89. 10-methyl-3-oxo-undecanoyl-ACPNADP+ oxidoreductase (3OAR10M11), EC 1.1.1.100
   10-methyl-3-oxo-undecanoyl-ACP + H+ + NADPH ⇌ 10-methyl-3-hydroxy-undecanoyl-ACP + NADP+  (cytosol)
   Genes: H009_RS20015 or H009_RS17450 or H009_RS09680 or H009_RS09990 or H009_RS08145 or H009_RS03945 or H009_RS12595 or H009_RS06770

90. 3-hydroxyacyl-CoA dehydratase (3-hydroxyisobutyryl-CoA) (ECOAH12), EC 4.2.1.17
   2-Methylprop-2-enoyl-CoA + H2O → (S)-3-Hydroxyisobutyryl-CoA  (cytosol)
   Genes: H009_RS03325 or (H009_RS11970 or H009_RS08280)

91. 2-Methylprop-2-enoyl-CoA (2-Methylbut-2-enoyl-CoA) (ECOAH9), EC 4.2.1.17
   2-methylcrotonoyl-CoA(4-) + H2O ⇌ (2S,3S)-3-hydroxy-2-methylbutanoyl-CoA(4-)  (cytosol)
   Genes: (H009_RS08280 or H009_RS11970) or (H009_RS16425 or H009_RS21180)

92. 3-hydroxyacyl-CoA dehydrogenase (2-Methylacetoacetyl-CoA) (HACD9), EC 1.1.1.35
   (2S,3S)-3-hydroxy-2-methylbutanoyl-CoA(4-) + NAD+ ⇌ 2-methylacetoacetyl-CoA(4-) + H+ + NADH  (cytosol)
   Genes: (H009_RS16425 or H009_RS21180) and (H009_RS21180 or H009_RS16425)

93. Fatty-Acid- Coenzyme A Ligase (Tetradecanoate) (FACOAL140i), EC 6.2.1.3
   ATP + CoA + tetradecanoate (n-C14:0) → AMP + Diphosphate + Tetradecanoyl-CoA (n-C14:0CoA)  (cytosol)
   Genes: H009_RS02920 or H009_RS25215 or H009_RS04735

94. C160 Fatty Acid Activation (FACOAL160i), EC 6.2.1.3
   ATP + CoA + Hexadecanoate (n-C16:0) → AMP + Palmitoyl-CoA (n-C16:0CoA) + Diphosphate  (cytosol)
   Genes: H009_RS02920 or H009_RS25215 or H009_RS04735

95. Fatty-Acid- Coenzyme A Ligase (Hexadecenoate) (FACOAL161)
   ATP + CoA + Hexadecenoate (n-C16:1) ⇌ AMP + Hexadecenoyl-CoA (n-C16:1CoA) + Diphosphate  (cytosol)
   Genes: H009_RS25215 or H009_RS02920 or H009_RS04735

96. C180 Fatty Acid Activation (FACOAL180i), EC 6.2.1.3
   ATP + CoA + octadecanoate (n-C18:0) → AMP + Diphosphate + Stearoyl-CoA (n-C18:0CoA)  (cytosol)
   Genes: H009_RS02920 or H009_RS25215 or H009_RS04735

97. C181 Fatty Acid Activation (FACOAL181i), EC 6.2.1.3
   ATP + CoA + octadecenoate (n-C18:1) → AMP + Octadecenoyl-CoA (n-C18:1CoA) + Diphosphate  (cytosol)
   Genes: H009_RS04735 or H009_RS25215 or H009_RS02920

98. fatty-acid--CoA ligase (ANTEISO15) (FACOALAI15), EC 6.2.1.3
   ATP + CoA + Fatty acid (Anteiso-C15:0) ⇌ fa4coa,Anteiso-C15:0 CoA Anteisopentadecanoyl-CoA + AMP + Diphosphate  (cytosol)
   Genes: H009_RS04735 or H009_RS02920 or H009_RS25215

99. fatty-acid--CoA ligase (ANTEISO17) (FACOALAI17), EC 6.2.1.3
   ATP + CoA + Fatty acid (Anteiso-C17:0) ⇌ fa12coa,Anteiso-C17:0 CoA Anteisoheptadecanoyl-CoA + AMP + Diphosphate  (cytosol)
   Genes: H009_RS04735 or H009_RS25215 or H009_RS02920

100. fatty-acid--CoA ligase (ISO14) (FACOALI14), EC 6.2.1.3
   ATP + CoA + Fatty acid (Iso-C14:0) ⇌ AMP + fa1coa,Iso-C14:0 CoA Isotetradecanoyl-CoA + Diphosphate  (cytosol)
   Genes: H009_RS04735 or H009_RS25215 or H009_RS02920

101. fatty-acid--CoA ligase (ISO15) (FACOALI15), EC 6.2.1.3
   ATP + CoA + Fatty acid (Iso-C15:0) ⇌ AMP + fa3coa,Iso-C15:0 CoA Isopentadecanoyl-CoA + Diphosphate  (cytosol)
   Genes: H009_RS25215 or H009_RS02920 or H009_RS04735

102. fatty-acid--CoA ligase (ISO16) (FACOALI16), EC 6.2.1.3
   ATP + CoA + Fatty acid (iso-C16:0) ⇌ AMP + fa6coa,Iso-C16:0 CoA Isohexadecanoyl-CoA + Diphosphate  (cytosol)
   Genes: H009_RS25215 or H009_RS02920 or H009_RS04735

103. fatty-acid--CoA ligase (ISO17) (FACOALI17), EC 6.2.1.3
   ATP + CoA + Fatty acid (Iso-C17:0) ⇌ AMP + fa11coa, Iso-C17:0 CoA Isoheptadecanoyl-CoA + Diphosphate  (cytosol)
   Genes: H009_RS02920 or H009_RS25215 or H009_RS04735

104. 3-hydroxyacyl-CoA dehydrogenase (acetoacetyl-CoA) (HACD1), EC 1.1.1.35
   Acetoacetyl-CoA + H+ + NADH ⇌ (S)-3-hydroxybutanoyl-CoA(4-) + NAD+  (cytosol)
   Genes: (H009_RS16425 or H009_RS21180) and (H009_RS16425 or H009_RS21180)

105. 3-hydroxyacyl-CoA dehydratase (3-hydroxybutanoyl-CoA) (ECOAH1), EC 4.2.1.17
   (S)-3-hydroxybutanoyl-CoA(4-) ⇌ crotonoyl-CoA(4-) + H2O  (cytosol)
   Genes: H009_RS11970 or H009_RS08280

106. 3-hydroxyacyl-CoA dehydrogenase (3-oxohexanoyl-CoA) (HACD2), EC 1.1.1.35
   3-Oxohexanoyl-CoA + H+ + NADH ⇌ (S)-3-Hydroxyhexanoyl-CoA + NAD+  (cytosol)
   Genes: (H009_RS16425 or H009_RS21180) and (H009_RS16425 or H009_RS21180)

107. 3-hydroxyacyl-CoA dehydrogenase (3-oxooctanoyl-CoA) (HACD3), EC 1.1.1.35
   3-Oxooctanoyl-CoA + H+ + NADH ⇌ (S)-3-Hydroxyoctanoyl-CoA + NAD+  (cytosol)
   Genes: (H009_RS21180 or H009_RS16425) and (H009_RS21180 or H009_RS16425)

108. 3-hydroxyacyl-CoA dehydratase (3-hydroxyoctanoyl-CoA) (ECOAH3), EC 4.2.1.17
   (S)-3-Hydroxyoctanoyl-CoA ⇌ H2O + trans-Oct-2-enoyl-CoA  (cytosol)
   Genes: H009_RS08280 or H009_RS11970

109. 3-hydroxyacyl-CoA dehydrogenase (3-oxodecanoyl-CoA) (HACD4), EC 1.1.1.35
   3-Oxodecanoyl-CoA + H+ + NADH ⇌ (S)-3-Hydroxydecanoyl-CoA + NAD+  (cytosol)
   Genes: (H009_RS16425 or H009_RS21180) and (H009_RS21180 or H009_RS16425)

110. 3-hydroxyacyl-CoA dehydratase (3-hydroxydecanoyl-CoA) (ECOAH4), EC 4.2.1.17
   (S)-3-Hydroxydecanoyl-CoA ⇌ trans-Dec-2-enoyl-CoA + H2O  (cytosol)
   Genes: H009_RS08280 or H009_RS11970

111. 3-hydroxyacyl-CoA dehydrogenase (3-oxododecanoyl-CoA) (HACD5), EC 1.1.1.35
   3-Oxododecanoyl-CoA + H+ + NADH ⇌ (S)-3-Hydroxydodecanoyl-CoA + NAD+  (cytosol)
   Genes: (H009_RS21180 or H009_RS16425) and (H009_RS16425 or H009_RS21180)

112. 3-hydroxyacyl-CoA dehydratase (3-hydroxydodecanoyl-CoA) (ECOAH5), EC 4.2.1.17
   (S)-3-Hydroxydodecanoyl-CoA ⇌ trans-Dodec-2-enoyl-CoA + H2O  (cytosol)
   Genes: H009_RS08280 or H009_RS11970

113. 3-hydroxyacyl-CoA dehydrogenase (3-oxotetradecanoyl-CoA) (HACD6), EC 1.1.1.35
   3-Oxotetradecanoyl-CoA + H+ + NADH ⇌ (S)-3-Hydroxytetradecanoyl-CoA + NAD+  (cytosol)
   Genes: (H009_RS16425 or H009_RS21180) and (H009_RS16425 or H009_RS21180)

114. 3-hydroxyacyl-CoA dehydratase (3-hydroxytetradecanoyl-CoA) (ECOAH6), EC 4.2.1.17
   (S)-3-Hydroxytetradecanoyl-CoA ⇌ H2O + trans-Tetradec-2-enoyl-CoA  (cytosol)
   Genes: H009_RS08280 or H009_RS11970

115. 3-hydroxyacyl-CoA dehydrogenase (3-oxohexadecanoyl-CoA) (HACD7), EC 1.1.1.35
   3-oxopalmitoyl-CoA(4-) + H+ + NADH ⇌ (S)-3-Hydroxyhexadecanoyl-CoA + NAD+  (cytosol)
   Genes: (H009_RS21180 or H009_RS16425) and (H009_RS21180 or H009_RS16425)

116. 3-hydroxyacyl-CoA dehydratase (3-hydroxyhexadecanoyl-CoA) (ECOAH7), EC 4.2.1.17
   (S)-3-Hydroxyhexadecanoyl-CoA ⇌ H2O + trans-Hexadec-2-enoyl-CoA  (cytosol)
   Genes: H009_RS08280 or H009_RS11970

117. 3-hydroxyadipyl-CoA dehydrogenase (NADH) (HADPCOADH3), EC 1.1.1.35
   (3S)-3-Hydroxyadipyl-CoA + NAD+ → H+ + NADH + 3-Oxoadipyl-CoA  (cytosol)
   Genes: (H009_RS16425 or H009_RS21180) and (H009_RS21180 or H009_RS16425)

118. beta-ketoacyl-ACP synthase (KAS14), EC 2.3.1.41
   Acetyl-ACP + H+ + Malonyl-[acyl-carrier protein] → acyl carrier protein + Acetoacetyl-ACP + CO2  (cytosol)
   Genes: ((H009_RS06780 or H009_RS24370 or H009_RS12035) and H009_RS07180) or H009_RS22755

119. 3-oxoacyl-[acyl-carrier-protein] reductase (n-C4:0) (3OAR40), EC 1.1.1.100
   Acetoacetyl-ACP + H+ + NADPH ⇌ (3R)-3-Hydroxyacyl-[acyl-carrier protein] + NADP+  (cytosol)
   Genes: H009_RS09990 or H009_RS09680 or H009_RS17450 or H009_RS20015 or H009_RS06770 or H009_RS12595 or H009_RS03945 or H009_RS08145